Gut microbiome atlas model msp_0429: Taurine and hypotaurine metabolism
Organism: Alistipes timonensis (metagenomic species pangenome msp_0429)
3 reactions.
The model file names no subsystems; reactions are grouped by the subsystem or pathway that their identifiers have in BiGG, VMH, KEGG or MetaCyc, so a group may be only a fragment of its pathway.

1. ATP:acetate phosphotransferase (rxn00225), EC 2.7.2.1, 2.7.2.15
   ADP + Acetylphosphate => ATP + Acetate + H+  (cytosol)

2. 3-Sulfoalanine carboxy-lyase (rxn01231), EC 4.1.1.15, 4.1.1.29
   H+ + L-Cysteate => CO2 + Taurine  (cytosol)

3. 3-Sulfino-L-alanine carboxy-lyase (rxn01784), EC 4.1.1.15, 4.1.1.29
   H+ + 3-Sulfinoalanine => CO2 + Hypotaurine  (cytosol)